12842 (SBRG/Pseudomonas_putida_GEMs): Valine, leucine and isoleucine degradation
Organism: an organism or community that the file does not name
10 reactions and 7 genes.
The model file names no subsystems; reactions are grouped by the subsystem or pathway that their identifiers have in BiGG, VMH, KEGG or MetaCyc, so a group may be only a fragment of its pathway.

1. 3 hydroxyacyl CoA dehydratase 3 hydroxyisobutyryl CoA mitochondria (ECOAH12), EC 4.2.1.17
   2-Methylprop-2-enoyl-CoA + H2O -> (S)-3-Hydroxyisobutyryl-CoA  (cytosol)

2. methylcrotonoyl CoA carboxylase (MCCC), EC 6.4.1.4
   3-Methylbut-2-enoyl-CoA + ATP + Bicarbonate -> 3-Methylglutaconyl-CoA + ADP + H+ + Phosphate  (cytosol)
   Genes: PP_4065 and PP_4067

3. methylglutaconyl CoA hydratase (MGCH), EC 4.2.1.18
   3-Methylglutaconyl-CoA + H2O -> Hydroxymethylglutaryl CoA  (cytosol)
   Genes: PP_4066

4. 2 oxoisovalerate dehydrogenase acylating 4 methyl 2 oxopentaoate (OIVD1r), EC 1.2.1.25
   4-Methyl-2-oxopentanoate + Coenzyme A + Nicotinamide adenine dinucleotide <-> CO2 + Isovaleryl-CoA + Nicotinamide adenine dinucleotide - reduced  (cytosol)
   Genes: PP_4401 and PP_4402 and PP_4403 and PP_4404

5. 2 oxoisovalerate dehydrogenase acylating 3 methyl 2 oxobutanoate (OIVD2), EC 1.2.1.25
   3-Methyl-2-oxobutanoate + Coenzyme A + Nicotinamide adenine dinucleotide -> CO2 + Isobutyryl-CoA + Nicotinamide adenine dinucleotide - reduced  (cytosol)
   Genes: PP_4401 and PP_4402 and PP_4403 and PP_4404

6. 2 oxoisovalerate dehydrogenase acylating 3 methyl 2 oxopentanoate (OIVD3), EC 1.2.1.25
   (S)-3-Methyl-2-oxopentanoate + Coenzyme A + Nicotinamide adenine dinucleotide -> 2-Methylbutanoyl-CoA + CO2 + Nicotinamide adenine dinucleotide - reduced  (cytosol)
   Genes: PP_4401 and PP_4402 and PP_4403 and PP_4404

7. acyl CoA dehydrogenase 2 Methyl butanoyl CoA (ACOADH1), EC 1.3.99.2
   2-Methylbutanoyl-CoA + Flavin adenine dinucleotide oxidized -> Trans-2-Methylbut-2-enoyl-CoA + Flavin adenine dinucleotide reduced  (cytosol)

8. 2 Methylprop 2 enoyl CoA 2 Methylbut 2 enoyl CoA (ECOAH9ir), EC 4.2.1.17
   Trans-2-Methylbut-2-enoyl-CoA + H2O -> (S)-3-Hydroxy-2-methylbutyryl-CoA  (cytosol)

9. 3 hydroxyacyl CoA dehydrogenase 2 Methylacetoacetyl CoA (HACD9), EC 1.1.1.35
   (S)-3-Hydroxy-2-methylbutyryl-CoA + Nicotinamide adenine dinucleotide <-> 2-Methyl-3-acetoacetyl-CoA + H+ + Nicotinamide adenine dinucleotide - reduced  (cytosol)

10. 2 Methylacetyl CoA thiolase (MACCOAT), EC 2.3.1.16
   2-Methyl-3-acetoacetyl-CoA + Coenzyme A -> Acetyl-CoA + Propanoyl-CoA  (cytosol)